One subsystem of Path2Models BMID000000141851, a genome-scale metabolic model of Opitutus terrae (strain DSM 11246 / PB90-1): 2 reactions and 6 genes.
The model assigns no subsystems; reactions are grouped by the KEGG pathway of their KEGG reaction, so a group may be only a fragment of its pathway. Arrows are two-way because the pipeline did not curate directions.

1. D-alanine:D-alanine ligase (ADP-forming), EC 6.3.2.4
   H(+) + D-alanyl-D-alanine + ADP + phosphate <=> 2 D-alanine zwitterion + ATP  (intracellular)
   Genes: Oter_2162 or Oter_2638 or MetaCyc_GHBR_2206_MONOMER or MetaCyc_GHBR_2691_MONOMER

2. alanine racemase, EC 5.1.1.1
   D-alanine zwitterion <=> L-alanine zwitterion  (intracellular)
   Genes: Oter_2737 or MetaCyc_GHBR_2791_MONOMER

Subsystem: D-Alanine metabolism